A KEGG organism pathway
Organism: Thauera aromatica (Prokaryotes > Bacteria > Betaproteobacteria > Thauera)
The steps and any description are KEGG's general ones. This genome's genes are matched to them by orthology.
Only part of this genome's gene assignments is listed here. (part 2 of 2)

Further reactions
- 2-Oxoglutarate <=> Succinyl-CoA. 2-Oxoglutarate + CoA + NAD+ <=> Succinyl-CoA + CO2 + NADH + H+ (R08549, EC 1.2.1.105). Catalysed by 2-oxoglutarate dehydrogenase E1 component: Tharo_1485; dihydrolipoyl dehydrogenase: Tharo_1487, Tharo_2630; 2-oxoglutarate dehydrogenase E2 component (dihydrolipoamide succinyltransferase): Tharo_1486.
- Hydroxymethylbilane <=> Uroporphyrinogen III. Hydroxymethylbilane <=> Uroporphyrinogen III + H2O (R03165, EC 4.2.1.75). Catalysed by uroporphyrinogen-III synthase: Tharo_1559.
- Uroporphyrinogen III <=> Precorrin 2. 2 S-Adenosyl-L-methionine + Uroporphyrinogen III <=> 2 S-Adenosyl-L-homocysteine + Precorrin 2 (R03194, EC 2.1.1.107). Catalysed by uroporphyrin-III C-methyltransferase: Tharo_1742.
- Isocitrate <=> Glyoxylate. Isocitrate <=> Succinate + Glyoxylate (R00479, EC 4.1.3.1). Catalysed by isocitrate/methylisocitrate lyase: Tharo_2322.
- D-Lysine <=> 6-Amino-2-oxohexanoate. D-Lysine + 2-Oxo acid <=> 6-Amino-2-oxohexanoate + D-Amino acid (R02851, EC 2.6.1.21). Catalysed by D-alanine transaminase: Tharo_0143.
- L-Serine <=> O-Acetyl-L-serine. L-Serine + Acetyl-CoA <=> O-Acetyl-L-serine + CoA (R00586, EC 2.3.1.30). Catalysed by serine O-acetyltransferase: Tharo_2090.
- Hydrogen sulfide + O-Acetyl-L-serine <=> Acetate + L-Cysteine. O-Acetyl-L-serine + Hydrogen sulfide <=> L-Cysteine + Acetate (R00897, EC 2.5.1.47). Catalysed by cysteine synthase: Tharo_3141.
- L-Serine <=> 5,10-Methylenetetrahydromethanopterin. L-Serine + 5,6,7,8-Tetrahydromethanopterin <=> 5,10-Methylenetetrahydromethanopterin + Glycine + H2O (R09099, EC 2.1.2.1). Catalysed by glycine hydroxymethyltransferase: Tharo_0290, Tharo_2382.
- 2-Phospho-D-glycerate <=> 3-Phospho-D-glycerate (R01518, EC 5.4.2.11, 5.4.2.12). Catalysed by 2,3-bisphosphoglycerate-independent phosphoglycerate mutase: Tharo_0021; 2,3-bisphosphoglycerate-dependent phosphoglycerate mutase: Tharo_2378.
- 4-Maleylacetoacetate <=> 4-Fumarylacetoacetate (R03181, EC 5.2.1.2). Catalysed by maleylacetoacetate isomerase: Tharo_0241.
- 2,5-Dihydroxybenzoate <=> Maleylpyruvate. 2,5-Dihydroxybenzoate + Oxygen <=> Maleylpyruvate (R02656, EC 1.13.11.4). Catalysed by gentisate 1,2-dioxygenase: Tharo_1115.
- Maleylpyruvate <=> 3-Fumarylpyruvate (R03868, EC 5.2.1.4). Catalysed by maleylpyruvate isomerase: Tharo_1112.
- 4-Hydroxybenzoate <=> Phenol. 4-Hydroxybenzoate <=> Phenol + CO2 (R01238, EC 4.1.1.61). Catalysed by flavin prenyltransferase: Tharo_2539, Tharo_2782.
- Phenol <=> Phenolic phosphate. Phenol + ATP + H2O <=> Phenolic phosphate + AMP + Orthophosphate (R05625, EC 2.7.1.238). Catalysed by phenol phosphorylase subunit alpha: Tharo_2774; phenol phosphorylase subunit beta: Tharo_2775; phenol phosphorylase subunit delta gamma: Tharo_2776.
- Phenolic phosphate <=> 4-Hydroxybenzoate. Phenolic phosphate + CO2 + H2O <=> 4-Hydroxybenzoate + Orthophosphate (R05603, EC 4.1.1.123). Catalysed by phenyl-phosphate phosphatase/carboxylase subunit alpha: Tharo_2779; phenyl-phosphate phosphatase/carboxylase subunit beta: Tharo_2777; phenyl-phosphate phosphatase/carboxylase subunit gamma: Tharo_2780; phenyl-phosphate phosphatase/carboxylase subunit delta: Tharo_2778.
- 3,4-Dihydroxybenzoate <=> 4-Carboxy-2-hydroxymuconate semialdehyde. 3,4-Dihydroxybenzoate + Oxygen <=> 4-Carboxy-2-hydroxymuconate semialdehyde (R01632, EC 1.13.11.8). Catalysed by protocatechuate 4,5-dioxygenase, alpha chain: Tharo_1102; protocatechuate 4,5-dioxygenase, beta chain: Tharo_1103.
- Formate <=> CO2. Formate + NAD+ <=> H+ + CO2 + NADH (R00519, EC 1.17.1.9). Catalysed by formate dehydrogenase major subunit: Tharo_0467, Tharo_1148; formate dehydrogenase iron-sulfur subunit: Tharo_0468; formate dehydrogenase subunit gamma: Tharo_0470; formate dehydrogenase beta subunit: Tharo_1147.
- 4-Hydroxybenzoate <=> 3,4-Dihydroxybenzoate. 4-Hydroxybenzoate + Oxygen + NADPH + H+ <=> 3,4-Dihydroxybenzoate + NADP+ + H2O (R01298, EC 1.14.13.2). Catalysed by p-hydroxybenzoate 3-monooxygenase: Tharo_1811.
- 4-Hydroxybenzoate <=> 4-Hydroxybenzoyl-CoA. ATP + 4-Hydroxybenzoate + CoA <=> AMP + Diphosphate + 4-Hydroxybenzoyl-CoA (R01300, EC 6.2.1.27). Catalysed by 3-hydroxybenzoate/4-hydroxybenzoate---CoA ligase: Tharo_1872.
- 4-Hydroxybenzoyl-CoA <=> Benzoyl-CoA. 4-Hydroxybenzoyl-CoA + Reduced ferredoxin <=> Benzoyl-CoA + Oxidized ferredoxin + H2O (R05316, EC 1.1.7.1). Catalysed by 4-hydroxybenzoyl-CoA reductase subunit gamma: Tharo_1515; 4-hydroxybenzoyl-CoA reductase subunit alpha: Tharo_1514; 4-hydroxybenzoyl-CoA reductase subunit beta: Tharo_1513.
- Benzoyl-CoA <=> 2,3-Epoxy-2,3-dihydrobenzoyl-CoA. Benzoyl-CoA + NADPH + H+ + Oxygen <=> 2,3-Epoxy-2,3-dihydrobenzoyl-CoA + NADP+ + H2O (R09555, EC 1.14.13.208). Catalysed by benzoyl-CoA 2,3-epoxidase subunit A: Tharo_1133; benzoyl-CoA 2,3-epoxidase subunit B: Tharo_1134.
- 4-Hydroxybenzoate <=> 4-Hydroxybenzoyl-CoA. 4-Hydroxybenzoyl-CoA + H2O <=> 4-Hydroxybenzoate + CoA (R01301, EC 3.1.2.23). Catalysed by 4-hydroxybenzoyl-CoA thioesterase: Tharo_0850, Tharo_1869.
- Benzoate <=> Benzoyl-CoA. ATP + Benzoate + CoA <=> AMP + Diphosphate + Benzoyl-CoA (R01422, EC 6.2.1.25). Catalysed by benzoate-CoA ligase: Tharo_1132, Tharo_1138.
- 3-Hydroxybenzoate <=> 2,5-Dihydroxybenzoate. 3-Hydroxybenzoate + Oxygen + NADH + H+ <=> 2,5-Dihydroxybenzoate + NAD+ + H2O (R02589, EC 1.14.13.24). Catalysed by 3-hydroxybenzoate 6-monooxygenase: Tharo_1113.
- 3-Hydroxybenzaldehyde <=> 3-Hydroxybenzoate. 3-Hydroxybenzaldehyde + NAD+ + H2O <=> 3-Hydroxybenzoate + NADH + H+ (R07667, EC 1.2.1.28). Catalysed by benzaldehyde dehydrogenase (NAD): Tharo_2908, Tharo_2940.
- 4-Hydroxybenzaldehyde <=> 4-Hydroxybenzoate. 4-Hydroxybenzaldehyde + NAD+ + H2O <=> 4-Hydroxybenzoate + NADH + H+ (R01293, EC 1.2.1.28). Catalysed by benzaldehyde dehydrogenase (NAD): Tharo_2908, Tharo_2940.
- 2-Hydroxy-5-carboxymethylmuconate semialdehyde <=> 5-Carboxymethyl-2-hydroxymuconate. 2-Hydroxy-5-carboxymethylmuconate semialdehyde + NADP+ + H2O <=> 5-Carboxymethyl-2-hydroxymuconate + NADPH + H+ (R04419, EC 1.1.1.312). Catalysed by 2-hydroxy-4-carboxymuconate semialdehyde hemiacetal dehydrogenase: Tharo_1104.
- 3-Hydroxypimeloyl-CoA <=> 3-Oxopimeloyl-CoA. 3-Hydroxypimeloyl-CoA + NAD+ <=> 3-Oxopimeloyl-CoA + NADH + H+ (R05305, EC 1.1.1.35). Catalysed by 3-hydroxyacyl-CoA dehydrogenase: Tharo_0796.
- 3-Oxopimeloyl-CoA <=> Glutaryl-CoA. 3-Oxopimeloyl-CoA + CoA <=> Glutaryl-CoA + Acetyl-CoA (R05586, EC 2.3.1.16). Catalysed by acetyl-CoA acyltransferase: Tharo_0797, Tharo_2541.
- O-Succinyl-L-homoserine + Hydrogen sulfide <=> L-Homocysteine + Succinate (R01288, EC 2.5.1.48, 2.5.1.-). Catalysed by cystathionine gamma-synthase: Tharo_1630; O-succinylhomoserine sulfhydrylase: Tharo_1196.
- Anthraniloyl-CoA <=> 2-Amino-5-oxocyclohex-1-enecarbonyl-CoA. Anthraniloyl-CoA + Oxygen + 2 NADH + 2 H+ <=> 2-Amino-5-oxocyclohex-1-enecarbonyl-CoA + H2O + 2 NAD+ (R03998, EC 1.14.13.40). Catalysed by anthraniloyl-CoA monooxygenase: Tharo_2558.
- Anthraniloyl-CoA <=> 2-Amino-5-oxocyclohex-1-enecarbonyl-CoA. Anthraniloyl-CoA + Oxygen + 2 NADPH + 2 H+ <=> 2-Amino-5-oxocyclohex-1-enecarbonyl-CoA + H2O + 2 NADP+ (R03999, EC 1.14.13.40). Catalysed by anthraniloyl-CoA monooxygenase: Tharo_2558.
- Thiosulfate <=> Sulfite. Thiosulfate + Cyanide ion <=> Sulfite + Thiocyanate (R01931, EC 2.8.1.1). Catalysed by thiosulfate/3-mercaptopyruvate sulfurtransferase: Tharo_1449, Tharo_2328.
- Parapyruvate <=> Pyruvate. Parapyruvate <=> 2 Pyruvate (R00008, EC 4.1.3.17). Catalysed by 4-hydroxy-4-methyl-2-oxoglutarate aldolase: Tharo_1100.
- D-Glucose 1-phosphate <=> UDP-glucose. UTP + D-Glucose 1-phosphate <=> Diphosphate + UDP-glucose (R00289, EC 2.7.7.9). Catalysed by UTP--glucose-1-phosphate uridylyltransferase: Tharo_2072.
- 4-Carboxy-4-hydroxy-2-oxoadipate <=> Pyruvate + Oxaloacetate. 4-Carboxy-4-hydroxy-2-oxoadipate <=> Oxaloacetate + Pyruvate (R00350, EC 4.1.3.17). Catalysed by 4-hydroxy-4-methyl-2-oxoglutarate aldolase: Tharo_1100.
- O-Phospho-L-serine <=> L-Serine. O-Phospho-L-serine + H2O <=> L-Serine + Orthophosphate (R00582, EC 3.1.3.3). Catalysed by phosphoserine phosphatase: Tharo_1799.
- L-Homoserine <=> O-Phospho-L-homoserine. ATP + L-Homoserine <=> ADP + O-Phospho-L-homoserine (R01771, EC 2.7.1.39). Catalysed by homoserine kinase type II: Tharo_3187.
- L-Homoserine <=> L-Aspartate 4-semialdehyde. L-Homoserine + NAD+ <=> L-Aspartate 4-semialdehyde + NADH + H+ (R01773, EC 1.1.1.3). Catalysed by homoserine dehydrogenase: Tharo_1781.
- L-Homoserine <=> L-Aspartate 4-semialdehyde. L-Homoserine + NADP+ <=> L-Aspartate 4-semialdehyde + NADPH + H+ (R01775, EC 1.1.1.3). Catalysed by homoserine dehydrogenase: Tharo_1781.
- L-Homoserine <=> O-Succinyl-L-homoserine. Succinyl-CoA + L-Homoserine <=> CoA + O-Succinyl-L-homoserine (R01777, EC 2.3.1.46). Catalysed by homoserine O-acetyltransferase/O-succinyltransferase: Tharo_3338.
- Vanillate <=> 3,4-Dihydroxybenzoate. Vanillate + Oxygen + NADH + H+ <=> 3,4-Dihydroxybenzoate + NAD+ + H2O + Formaldehyde (R05274, EC 1.14.13.82). Catalysed by vanillate monooxygenase: Tharo_2222; vanillate monooxygenase ferredoxin subunit: Tharo_2223.
- 7-Methyl-3-oxo-6-octenoyl-CoA <=> 5-Methylhex-4-enoyl-CoA + Acetyl-CoA. 7-Methyl-3-oxo-6-octenoyl-CoA + CoA <=> 5-Methylhex-4-enoyl-CoA + Acetyl-CoA (R08091, EC 2.3.1.16). Catalysed by acetyl-CoA acyltransferase: Tharo_0797, Tharo_2541.
- (2E)-5-Methylhexa-2,4-dienoyl-CoA <=> 3-Hydroxy-5-methylhex-4-enoyl-CoA. (2E)-5-Methylhexa-2,4-dienoyl-CoA + H2O <=> 3-Hydroxy-5-methylhex-4-enoyl-CoA (R08093, EC 4.2.1.17). Catalysed by enoyl-CoA hydratase: Tharo_0611, Tharo_1871.
- 5-Methyl-3-oxo-4-hexenoyl-CoA <=> 3-Methylcrotonyl-CoA. 5-Methyl-3-oxo-4-hexenoyl-CoA + CoA <=> 3-Methylcrotonyl-CoA + Acetyl-CoA (R08095, EC 2.3.1.16). Catalysed by acetyl-CoA acyltransferase: Tharo_0797, Tharo_2541.
- (S)-4-Hydroxymandelate <=> 4-Hydroxyphenylglyoxylate. (S)-4-Hydroxymandelate + Acceptor <=> 4-Hydroxyphenylglyoxylate + Reduced acceptor (R04160, EC 1.1.99.31). Catalysed by (S)-mandelate dehydrogenase: Tharo_0088, Tharo_3014.
- O-Phospho-L-serine <=> 3-Phosphonooxypyruvate. O-Phospho-L-serine + 2-Oxoglutarate <=> 3-Phosphonooxypyruvate + L-Glutamate (R04173, EC 2.6.1.52). Catalysed by phosphoserine aminotransferase: Tharo_1206, Tharo_1426.
- Protoanemonin <=> cis-Acetylacrylate. Protoanemonin + H2O <=> cis-Acetylacrylate (R05510, EC 3.1.1.45). Catalysed by carboxymethylenebutenolidase: Tharo_2899.
- 2-Hydroxy-2-hydropyrone-4,6-dicarboxylate <=> 2-Pyrone-4,6-dicarboxylate. 2-Hydroxy-2-hydropyrone-4,6-dicarboxylate + NAD+ <=> 2-Pyrone-4,6-dicarboxylate + NADH + H+ (R04278, EC 1.1.1.312). Catalysed by 2-hydroxy-4-carboxymuconate semialdehyde hemiacetal dehydrogenase: Tharo_1104.
- 2-Pyrone-4,6-dicarboxylate <=> (1E)-4-Oxobut-1-ene-1,2,4-tricarboxylate. 2-Pyrone-4,6-dicarboxylate + H2O <=> (1E)-4-Oxobut-1-ene-1,2,4-tricarboxylate (R04277, EC 3.1.1.57). Catalysed by 2-pyrone-4,6-dicarboxylate lactonase: Tharo_1101.
- 2-Hydroxy-2-hydropyrone-4,6-dicarboxylate <=> 2-Pyrone-4,6-dicarboxylate. 2-Hydroxy-2-hydropyrone-4,6-dicarboxylate + NADP+ <=> 2-Pyrone-4,6-dicarboxylate + NADPH + H+ (R04279, EC 1.1.1.312). Catalysed by 2-hydroxy-4-carboxymuconate semialdehyde hemiacetal dehydrogenase: Tharo_1104.
- 2,3,4,5-Tetrahydrodipicolinate <=> N-Succinyl-2-L-amino-6-oxoheptanedioate. Succinyl-CoA + 2,3,4,5-Tetrahydrodipicolinate + H2O <=> CoA + N-Succinyl-2-L-amino-6-oxoheptanedioate (R04365, EC 2.3.1.117). Catalysed by 2,3,4,5-tetrahydropyridine-2,6-dicarboxylate N-succinyltransferase: Tharo_2077.
- N-Succinyl-LL-2,6-diaminoheptanedioate <=> N-Succinyl-2-L-amino-6-oxoheptanedioate. N-Succinyl-LL-2,6-diaminoheptanedioate + 2-Oxoglutarate <=> N-Succinyl-2-L-amino-6-oxoheptanedioate + L-Glutamate (R04475, EC 2.6.1.17). Catalysed by acetylornithine/N-succinyldiaminopimelate aminotransferase: Tharo_1689; N-succinyldiaminopimelate aminotransferase: Tharo_2076.
- 4-Carboxy-4-hydroxy-2-oxoadipate <=> (1E,3E)-4-Hydroxybuta-1,3-diene-1,2,4-tricarboxylate. 4-Carboxy-4-hydroxy-2-oxoadipate <=> (1E)-4-Oxobut-1-ene-1,2,4-tricarboxylate + H2O (R04478, EC 4.2.1.83). Catalysed by 4-oxalmesaconate hydratase: Tharo_1099.
- (1E,3E)-4-Hydroxybuta-1,3-diene-1,2,4-tricarboxylate <=> (1E)-4-Oxobut-1-ene-1,2,4-tricarboxylate. (1E)-4-Oxobut-1-ene-1,2,4-tricarboxylate <=> (1E,3E)-4-Hydroxybuta-1,3-diene-1,2,4-tricarboxylate (R07839, EC 5.3.2.8). Catalysed by 4-oxalomesaconate tautomerase: Tharo_1098.
- cis-4-Carboxymethylenebut-2-en-4-olide <=> 2-Maleylacetate. cis-4-Carboxymethylenebut-2-en-4-olide + H2O <=> 2-Maleylacetate (R03893, EC 3.1.1.45). Catalysed by carboxymethylenebutenolidase: Tharo_2899.
- Benzoylacetyl-CoA <=> Benzoyl-CoA. Benzoylacetyl-CoA + CoA <=> Benzoyl-CoA + Acetyl-CoA (R05506, EC 2.3.1.16). Catalysed by acetyl-CoA acyltransferase: Tharo_0797, Tharo_2541.
- cis-2-Chloro-4-carboxymethylenebut-2-en-1,4-olide <=> 2-Chloromaleylacetate. cis-2-Chloro-4-carboxymethylenebut-2-en-1,4-olide + H2O <=> 2-Chloromaleylacetate (R05511, EC 3.1.1.45). Catalysed by carboxymethylenebutenolidase: Tharo_2899.
- trans-4-Carboxymethylenebut-2-en-4-olide <=> 2-Maleylacetate. trans-4-Carboxymethylenebut-2-en-4-olide + H2O <=> 2-Maleylacetate (R06838, EC 3.1.1.45). Catalysed by carboxymethylenebutenolidase: Tharo_2899.
- 2,5-Dichloro-carboxymethylenebut-2-en-4-olide <=> 2,5-Dichloro-4-oxohex-2-enedioate. 2,5-Dichloro-carboxymethylenebut-2-en-4-olide + H2O <=> 2,5-Dichloro-4-oxohex-2-enedioate (R06835, EC 3.1.1.45). Catalysed by carboxymethylenebutenolidase: Tharo_2899.
- (S)-Mandelate <=> alpha-Oxo-benzeneacetic acid. (S)-Mandelate + FMN <=> alpha-Oxo-benzeneacetic acid + Reduced FMN (R07664, EC 1.1.99.31). Catalysed by (S)-mandelate dehydrogenase: Tharo_0088, Tharo_3014.
- 5-Fluoromuconolactone <=> 2-Maleylacetate. 5-Fluoromuconolactone + H2O <=> 2-Maleylacetate + Hydrofluoric acid (R08120, EC 3.1.1.45). Catalysed by carboxymethylenebutenolidase: Tharo_2899.
- 4-Fluoromuconolactone <=> 2-Maleylacetate. 4-Fluoromuconolactone + H2O <=> 2-Maleylacetate + Hydrofluoric acid (R08121, EC 3.1.1.45). Catalysed by carboxymethylenebutenolidase: Tharo_2899.
- 2,3,5-Trichlorodienelactone <=> 2,3,5-Trichloromaleylacetate. 2,3,5-Trichlorodienelactone + H2O <=> 2,3,5-Trichloromaleylacetate (R09136, EC 3.1.1.45). Catalysed by carboxymethylenebutenolidase: Tharo_2899.
- 3-Chloro-2-methyldienelactone <=> 3-Chloro-2-methylmaleylacetate. 3-Chloro-2-methyldienelactone + H2O <=> 3-Chloro-2-methylmaleylacetate (R09220, EC 3.1.1.45). Catalysed by carboxymethylenebutenolidase: Tharo_2899.
- 2-Chloro-5-methyl-cis-dienelactone <=> 2-Chloro-5-methylmaleylacetate. 2-Chloro-5-methyl-cis-dienelactone + H2O <=> 2-Chloro-5-methylmaleylacetate (R09222, EC 3.1.1.45). Catalysed by carboxymethylenebutenolidase: Tharo_2899.
- 3-O-Methylgallate <=> 2-Pyrone-4,6-dicarboxylate. 3-O-Methylgallate + Oxygen <=> 2-Pyrone-4,6-dicarboxylate + Methanol (R04280, EC 1.13.11.8). Catalysed by protocatechuate 4,5-dioxygenase, alpha chain: Tharo_1102; protocatechuate 4,5-dioxygenase, beta chain: Tharo_1103.
- Gallate <=> (1E)-4-Oxobut-1-ene-1,2,4-tricarboxylate. Gallate + Oxygen <=> (1E)-4-Oxobut-1-ene-1,2,4-tricarboxylate (R09565, EC 1.13.11.8). Catalysed by protocatechuate 4,5-dioxygenase, alpha chain: Tharo_1102; protocatechuate 4,5-dioxygenase, beta chain: Tharo_1103.
- 3-O-Methylgallate <=> 4-Carboxy-2-hydroxy-6-methoxy-6-oxohexa-2,4-dienoate. 3-O-Methylgallate + Oxygen <=> 4-Carboxy-2-hydroxy-6-methoxy-6-oxohexa-2,4-dienoate (R09272, EC 1.13.11.8). Catalysed by protocatechuate 4,5-dioxygenase, alpha chain: Tharo_1102; protocatechuate 4,5-dioxygenase, beta chain: Tharo_1103.
- 3,4-Didehydroadipyl-CoA semialdehyde <=> 3,4-Didehydroadipyl-CoA. 3,4-Didehydroadipyl-CoA semialdehyde + NADP+ + H2O <=> 3,4-Didehydroadipyl-CoA + NADPH + H+ (R09554, EC 1.2.1.77). Catalysed by 3,4-dehydroadipyl-CoA semialdehyde dehydrogenase: Tharo_1136.
- 3,24-Dioxocholest-4-en-26-oyl-CoA <=> 3-Oxochol-4-en-24-oyl-CoA. 3,24-Dioxocholest-4-en-26-oyl-CoA + CoA <=> 3-Oxochol-4-en-24-oyl-CoA + Propanoyl-CoA (R13467, EC 2.3.1.16). Catalysed by acetyl-CoA acyltransferase: Tharo_0797, Tharo_2541.
- 3,22-Dioxochol-4-en-24-oyl-CoA <=> 3-Oxopregnene-20-carboxyl-CoA. 3,22-Dioxochol-4-en-24-oyl-CoA + CoA <=> 3-Oxopregnene-20-carboxyl-CoA + Acetyl-CoA (R13471, EC 2.3.1.16). Catalysed by acetyl-CoA acyltransferase: Tharo_0797, Tharo_2541.
- 3-[(3aS,4S,5R,7aS)-5-Hydroxy-7a-methyl-1-oxooctahydro-1H-inden-4-yl]-3-oxopropanoyl-CoA <=> (3aS,4S,5R,7aS)-5-Hydroxy-7a-methyl-1-oxooctahydro-1H-indene-4-carboxyl-CoA + Acetyl-CoA. 3-[(3aS,4S,5R,7aS)-5-Hydroxy-7a-methyl-1-oxooctahydro-1H-inden-4-yl]-3-oxopropanoyl-CoA + CoA <=> (3aS,4S,5R,7aS)-5-Hydroxy-7a-methyl-1-oxooctahydro-1H-indene-4-carboxyl-CoA + Acetyl-CoA (R13479, EC 2.3.1.16). Catalysed by acetyl-CoA acyltransferase: Tharo_0797, Tharo_2541.
- 9-Carboxy-6-methyl-3,7-dioxononanoyl-CoA <=> 7-Carboxy-4-methyl-5-oxoheptanoyl-CoA. 9-Carboxy-6-methyl-3,7-dioxononanoyl-CoA + CoA <=> 7-Carboxy-4-methyl-5-oxoheptanoyl-CoA + Acetyl-CoA (R13483, EC 2.3.1.16). Catalysed by acetyl-CoA acyltransferase: Tharo_0797, Tharo_2541.

Other genes on the map
- Tharo_2082: Ferredoxin, 2Fe-2S [K04755]

Name of this pathway: Microbial metabolism in diverse environments - Thauera aromatica
KEGG pathway tak01120

Modules complete in this genome
- Toluene degradation, anaerobic, toluene => benzoyl-CoA (M00418)
- Pentose phosphate pathway, non-oxidative phase, fructose-6P => ribose-5P (M00007)
- Denitrification, nitrate => nitrogen (M00529)
- Benzoyl-CoA degradation, benzoyl-CoA => 3-hydroxypimeloyl-CoA (M00541)
- Assimilatory nitrate reduction, nitrate => ammonia (M00531)
- CAM (Crassulacean acid metabolism), dark (M00168)

Related pathways
- Glycolysis / Gluconeogenesis; Citrate cycle (TCA cycle); Pentose phosphate pathway; Fructose and mannose metabolism; Purine metabolism; Glycine, serine and threonine metabolism; Lysine biosynthesis; Lysine degradation; Tyrosine metabolism; Phenylalanine metabolism; Chlorocyclohexane and chlorobenzene degradation; Benzoate degradation; Fluorobenzoate degradation; Inositol phosphate metabolism; Pyruvate metabolism; Xylene degradation; Toluene degradation; Chloroalkane and chloroalkene degradation; Naphthalene degradation; Aminobenzoate degradation; Glyoxylate and dicarboxylate metabolism; Nitrotoluene degradation; Styrene degradation; Methane metabolism; Carbon fixation by Calvin cycle; Other carbon fixation pathways; Vitamin B6 metabolism; Nicotinate and nicotinamide metabolism; Pinene, camphor and geraniol degradation; Nitrogen metabolism; Sulfur metabolism
